Biosynthesis of cofactors - Lysinibacillus agricola (part 1 of 2)
KEGG pathway lagr01240
Organism: Lysinibacillus agricola (Prokaryotes > Bacteria > Bacilli > Lysinibacillus)
Genes are placed on KEGG's reference pathway by orthology. The organism may not use every step.
Class: Pathway map

## Riboflavin biosynthesis, plants and bacteria, GTP => riboflavin/FMN/FAD (module M00125, complete in this genome)
(1) GTP => 2,5-Diamino-6-(5-phospho-D-ribosylamino)pyrimidin-4(3H)-one. GTP + 4 H2O <=> Formate + 2,5-Diamino-6-(5-phospho-D-ribosylamino)pyrimidin-4(3H)-one + 2 Orthophosphate (R00425, EC 3.5.4.25). Catalysed by GTP cyclohydrolase II: FJQ98_07440; 3,4-dihydroxy 2-butanone 4-phosphate synthase / GTP cyclohydrolase II: ribB (FJQ98_08815).
(2) 2,5-Diamino-6-(5-phospho-D-ribosylamino)pyrimidin-4(3H)-one => 5-Amino-6-(5'-phosphoribosylamino)uracil. 2,5-Diamino-6-(5-phospho-D-ribosylamino)pyrimidin-4(3H)-one + H2O <=> 5-Amino-6-(5'-phosphoribosylamino)uracil + Ammonia (R03459, EC 3.5.4.26). Catalysed by diaminohydroxyphosphoribosylaminopyrimidine deaminase / 5-amino-6-(5-phosphoribosylamino)uracil reductase: ribD (FJQ98_07445).
(3) 5-Amino-6-(5'-phosphoribosylamino)uracil => 5-Amino-6-(5'-phospho-D-ribitylamino)uracil. 5-Amino-6-(5'-phospho-D-ribitylamino)uracil + NADP+ <=> 5-Amino-6-(5'-phosphoribosylamino)uracil + NADPH + H+ (R03458, EC 1.1.1.193). Catalysed by diaminohydroxyphosphoribosylaminopyrimidine deaminase / 5-amino-6-(5-phosphoribosylamino)uracil reductase: ribD.
(4) 5-Amino-6-(5'-phospho-D-ribitylamino)uracil => 5-Amino-6-(1-D-ribitylamino)uracil. 5-Amino-6-(5'-phospho-D-ribitylamino)uracil + H2O <=> 5-Amino-6-(1-D-ribitylamino)uracil + Orthophosphate (R07280, EC 3.1.3.104). Catalysed by 5-amino-6-(5-phospho-D-ribitylamino)uracil phosphatase: FJQ98_04405.
(5) New starting compound: D-Ribulose 5-phosphate => L-3,4-Dihydroxybutan-2-one 4-phosphate. D-Ribulose 5-phosphate <=> L-3,4-Dihydroxybutan-2-one 4-phosphate + Formate (R07281, EC 4.1.99.12). Catalysed by 3,4-dihydroxy 2-butanone 4-phosphate synthase: ribB.
(6) 5-Amino-6-(1-D-ribitylamino)uracil + L-3,4-Dihydroxybutan-2-one 4-phosphate => 6,7-Dimethyl-8-(D-ribityl)lumazine. 5-Amino-6-(1-D-ribitylamino)uracil + L-3,4-Dihydroxybutan-2-one 4-phosphate <=> 6,7-Dimethyl-8-(D-ribityl)lumazine + 2 H2O + Orthophosphate (R04457, EC 2.5.1.78). Catalysed by 6,7-dimethyl-8-ribityllumazine synthase: FJQ98_08820.
(7) 6,7-Dimethyl-8-(D-ribityl)lumazine => Riboflavin. 2 6,7-Dimethyl-8-(D-ribityl)lumazine <=> Riboflavin + 5-Amino-6-(1-D-ribitylamino)uracil (R00066, EC 2.5.1.9). Catalysed by riboflavin synthase: ribE (FJQ98_08810).
(8) Riboflavin => FMN. ATP + Riboflavin <=> ADP + FMN (R00549, EC 2.7.1.26). Catalysed by riboflavin kinase / FMN adenylyltransferase: ribF (FJQ98_06365).
(9) FMN => FAD. ATP + FMN <=> Diphosphate + FAD (R00161, EC 2.7.7.2). Catalysed by riboflavin kinase / FMN adenylyltransferase: ribF.

## Pyrimidine ribonucleotide biosynthesis, UMP => UDP/UTP,CDP/CTP (module M00052, complete in this genome)
(1) UMP <=> UDP. ATP + UMP <=> ADP + UDP (R00158, EC 2.7.4.22). Catalysed by uridylate kinase: FJQ98_06270.
(2) UDP <=> UTP. ATP + UDP <=> ADP + UTP (R00156, EC 2.7.4.6). Catalysed by nucleoside-diphosphate kinase: ndk (FJQ98_08425).
(3) UTP => CTP. ATP + UTP + Ammonia <=> ADP + Orthophosphate + CTP (R00571, EC 6.3.4.2). Catalysed by CTP synthase: FJQ98_03470. Alternatively: ATP + UTP + L-Glutamine + H2O <=> ADP + Orthophosphate + CTP + L-Glutamate (R00573, EC 6.3.4.2). Catalysed by CTP synthase: FJQ98_03470.
(4) CTP <=> CDP. ATP + CDP <=> ADP + CTP (R00570, EC 2.7.4.6). Catalysed by nucleoside-diphosphate kinase: ndk.

## NAD biosynthesis, aspartate => quinolinate => NAD (module M00115, complete in this genome)
(1) L-Aspartate => Iminoaspartate. L-Aspartate + Oxygen <=> Iminoaspartate + Hydrogen peroxide (R00481, EC 1.4.3.16). Catalysed by L-aspartate oxidase: nadB (FJQ98_22435).
(2) Iminoaspartate => Quinolinate. Quinolinate + 2 H2O + Orthophosphate <=> Iminoaspartate + Glycerone phosphate (R04292, EC 2.5.1.72). Catalysed by quinolinate synthase: nadA (FJQ98_22445).
(3) Quinolinate => Nicotinate D-ribonucleotide. Nicotinate D-ribonucleotide + Diphosphate + CO2 <=> Quinolinate + 5-Phospho-alpha-D-ribose 1-diphosphate (R03348, EC 2.4.2.19). Catalysed by nicotinate-nucleotide pyrophosphorylase (carboxylating): nadC (FJQ98_22440).
(4) Nicotinate D-ribonucleotide => Deamino-NAD+. ATP + Nicotinate D-ribonucleotide <=> Diphosphate + Deamino-NAD+ (R03005, EC 2.7.7.18). Catalysed by nicotinate-nucleotide adenylyltransferase: nadD (FJQ98_01135), FJQ98_19805.
(5) Deamino-NAD+ => NAD+. ATP + Deamino-NAD+ + Ammonia <=> AMP + Diphosphate + NAD+ (R00189, EC 6.3.1.5). Catalysed by NAD+ synthase: nadE (FJQ98_23305).

## Coenzyme A biosynthesis, pantothenate => CoA (module M00120, complete in this genome)
(1) Pantothenate => D-4'-Phosphopantothenate. ATP + Pantothenate <=> ADP + D-4'-Phosphopantothenate (R03018, EC 2.7.1.33). Catalysed by type III pantothenate kinase: FJQ98_00490; type II pantothenate kinase: coaW (FJQ98_09435).
(2) D-4'-Phosphopantothenate => (R)-4'-Phosphopantothenoyl-L-cysteine. CTP + D-4'-Phosphopantothenate + L-Cysteine <=> CMP + Diphosphate + (R)-4'-Phosphopantothenoyl-L-cysteine (R04231, EC 6.3.2.5). Catalysed by phosphopantothenoylcysteine decarboxylase / phosphopantothenate---cysteine ligase: coaBC (FJQ98_05810).
(3) (R)-4'-Phosphopantothenoyl-L-cysteine => Pantetheine 4'-phosphate. (R)-4'-Phosphopantothenoyl-L-cysteine <=> Pantetheine 4'-phosphate + CO2 (R03269, EC 4.1.1.36). Catalysed by phosphopantothenoylcysteine decarboxylase / phosphopantothenate---cysteine ligase: coaBC.
(4) Pantetheine 4'-phosphate => Dephospho-CoA. ATP + Pantetheine 4'-phosphate <=> Diphosphate + Dephospho-CoA (R03035, EC 2.7.7.3). Catalysed by pantetheine-phosphate adenylyltransferase: coaD (FJQ98_05455).
(5) Dephospho-CoA => CoA. ATP + Dephospho-CoA <=> ADP + CoA (R00130, EC 2.7.1.24). Catalysed by dephospho-CoA kinase: FJQ98_21530.

## Molybdenum cofactor biosynthesis, GTP => molybdenum cofactor (module M00880, complete in this genome)
(1) GTP => (8S)-3',8-Cyclo-7,8-dihydroguanosine 5'-triphosphate. GTP + S-Adenosyl-L-methionine + Reduced acceptor <=> (8S)-3',8-Cyclo-7,8-dihydroguanosine 5'-triphosphate + 5'-Deoxyadenosine + L-Methionine + Acceptor (R09394, EC 4.1.99.22). Catalysed by GTP 3',8-cyclase: moaA (FJQ98_20960).
(2) (8S)-3',8-Cyclo-7,8-dihydroguanosine 5'-triphosphate => Precursor Z. (8S)-3',8-Cyclo-7,8-dihydroguanosine 5'-triphosphate + H2O <=> Precursor Z + Diphosphate (R11372, EC 4.6.1.17). Catalysed by cyclic pyranopterin monophosphate synthase: moaC (FJQ98_20955).
(3) Precursor Z => Molybdopterin. Precursor Z + 2 Thiocarboxy-[sulfur-carrier protein] <=> Molybdopterin + 2 Sulfur-carrier protein (R09395, EC 2.8.1.12). Catalysed by molybdopterin synthase catalytic subunit: FJQ98_20925.
(4) Molybdopterin => Adenylated molybdopterin. ATP + Molybdopterin <=> Diphosphate + Adenylated molybdopterin (R09726, EC 2.7.7.75). Catalysed by molybdopterin adenylyltransferase: FJQ98_20945.
(5) Adenylated molybdopterin => Molybdoenzyme molybdenum cofactor. Adenylated molybdopterin + Molybdate <=> Molybdoenzyme molybdenum cofactor + AMP + H2O (R09735, EC 2.10.1.1). Catalysed by molybdopterin molybdotransferase: FJQ98_20935.

## Adenine ribonucleotide biosynthesis, IMP => ADP,ATP (module M00049, complete in this genome)
(1) IMP => N6-(1,2-Dicarboxyethyl)-AMP. GTP + IMP + L-Aspartate <=> GDP + Orthophosphate + N6-(1,2-Dicarboxyethyl)-AMP (R01135, EC 6.3.4.4). Catalysed by adenylosuccinate synthase: FJQ98_26345.
(2) N6-(1,2-Dicarboxyethyl)-AMP => AMP. N6-(1,2-Dicarboxyethyl)-AMP <=> Fumarate + AMP (R01083, EC 4.3.2.2). Catalysed by adenylosuccinate lyase: purB (FJQ98_23185).
(3) AMP => ADP. ATP + AMP <=> 2 ADP (R00127, EC 2.7.4.3). Catalysed by adenylate kinase: FJQ98_25490.
(4) ADP => ATP. ATP + NDP <=> ADP + Nucleoside triphosphate (R00331, EC 2.7.4.6). Catalysed by nucleoside-diphosphate kinase: ndk.

## C1-unit interconversion, prokaryotes (module M00140, complete in this genome)
(1) Tetrahydrofolate => 5,10-Methylenetetrahydrofolate. 5,10-Methylenetetrahydrofolate + Glycine + H2O <=> Tetrahydrofolate + L-Serine (R00945, EC 2.1.2.1). Catalysed by glycine hydroxymethyltransferase: FJQ98_03580, FJQ98_23015.
(2) 5,10-Methylenetetrahydrofolate <=> 5,10-Methenyltetrahydrofolate. 5,10-Methylenetetrahydrofolate + NADP+ <=> 5,10-Methenyltetrahydrofolate + NADPH (R01220, EC 1.5.1.5). Catalysed by methylenetetrahydrofolate dehydrogenase (NADP+) / methenyltetrahydrofolate cyclohydrolase: folD (FJQ98_18075).
(3) 5,10-Methenyltetrahydrofolate <=> 10-Formyltetrahydrofolate. 5,10-Methenyltetrahydrofolate + H2O <=> 10-Formyltetrahydrofolate + H+ (R01655, EC 3.5.4.9). Catalysed by methylenetetrahydrofolate dehydrogenase (NADP+) / methenyltetrahydrofolate cyclohydrolase: folD.
(4) 10-Formyltetrahydrofolate => Tetrahydrofolate. Tetrahydrofolate + Formate + ATP <=> ADP + Orthophosphate + 10-Formyltetrahydrofolate (R00943, EC 6.3.4.3). Catalysed by formate--tetrahydrofolate ligase: FJQ98_09570.

## Cobalamin biosynthesis, anaerobic, uroporphyrinogen III => sirohydrochlorin => cobyrinate a,c-diamide (module M00924, partly present)
(1) Uroporphyrinogen III => Precorrin 2. 2 S-Adenosyl-L-methionine + Uroporphyrinogen III <=> 2 S-Adenosyl-L-homocysteine + Precorrin 2 (R03194, EC 2.1.1.107). Catalysed by uroporphyrin-III C-methyltransferase: cobA (FJQ98_17450).
(2) Precorrin 2 => Sirohydrochlorin. Precorrin 2 + NAD+ <=> Sirohydrochlorin + NADH + H+ (R03947, EC 1.3.1.76). Catalysed by precorrin-2 dehydrogenase: FJQ98_17455.
(3) Sirohydrochlorin => Cobalt-sirohydrochlorin. Sirohydrochlorin + Cobalt ion <=> Cobalt-sirohydrochlorin + 2 H+ (R05807, EC 4.99.1.3). Catalysed by sirohydrochlorin cobaltochelatase: FJQ98_17500.
(4) Cobalt-sirohydrochlorin => Cobalt-factor III. Cobalt-sirohydrochlorin + S-Adenosyl-L-methionine <=> Cobalt-factor III + S-Adenosyl-L-homocysteine (R05808, EC 2.1.1.151). Catalysed by precorrin-2/cobalt-factor-2 C20-methyltransferase: cobI (FJQ98_17475).
(5) Cobalt-factor III => Cobalt-precorrin 4. S-Adenosyl-L-methionine + Cobalt-factor III + Reduced acceptor <=> S-Adenosyl-L-homocysteine + Cobalt-precorrin 4 + Acceptor (R11580, EC 2.1.1.272). Catalysed by cobalt-factor III methyltransferase: cobJ (FJQ98_17505).
(6) Cobalt-precorrin 4 => Cobalt-precorrin 5A. Cobalt-precorrin 4 + S-Adenosyl-L-methionine <=> Cobalt-precorrin 5A + S-Adenosyl-L-homocysteine (R05810, EC 2.1.1.271). Catalysed by precorrin-4/cobalt-precorrin-4 C11-methyltransferase: cobM (FJQ98_17470).
(7) Cobalt-precorrin 5A => Cobalt-precorrin 5B. Cobalt-precorrin 5A + H2O <=> Cobalt-precorrin 5B + Acetaldehyde (R07772, EC 3.7.1.12). Catalysed by cobalt-precorrin 5A hydrolase: FJQ98_17465.
(8) Cobalt-precorrin 5B => Cobalt-precorrin 6. Cobalt-precorrin 5B + S-Adenosyl-L-methionine <=> Cobalt-precorrin 6 + S-Adenosyl-L-homocysteine (R07773, EC 2.1.1.195). Catalysed by cobalt-precorrin-5B (C1)-methyltransferase: FJQ98_17485.
(9) Cobalt-precorrin 6 => Cobalt-dihydro-precorrin 6. Cobalt-precorrin 6 + NADH + H+ <=> Cobalt-dihydro-precorrin 6 + NAD+ (R05812, EC 1.3.1.106). Catalysed by precorrin-6A/cobalt-precorrin-6A reductase: cobK (FJQ98_17495).
(10) Cobalt-dihydro-precorrin 6 => Cobalt-precorrin 7. Cobalt-dihydro-precorrin 6 + S-Adenosyl-L-methionine <=> Cobalt-precorrin 7 + S-Adenosyl-L-homocysteine + CO2 (R07774, EC 2.1.1.196). Catalysed by precorrin-6B C5,15-methyltransferase / cobalt-precorrin-6B C5,C15-methyltransferase: cbiE (FJQ98_17480).
(11) Cobalt-precorrin 7 => Cobalt-precorrin 8. Cobalt-precorrin 7 + S-Adenosyl-L-methionine <=> Cobalt-precorrin 8 + S-Adenosyl-L-homocysteine (R07775, EC 2.1.1.289). Catalysed by precorrin-6B C5,15-methyltransferase / cobalt-precorrin-6B C5,C15-methyltransferase: cbiE.
(12) Cobalt-precorrin 8 <=> Cobyrinate (R05814, EC 5.4.99.60). Catalysed by precorrin-8X/cobalt-precorrin-8 methylmutase: FJQ98_17490.
(13) Cobyrinate => Cob(II)yrinate a,c diamide. Cobyrinate + 2 L-Glutamine + 2 ATP + 2 H2O <=> Cob(II)yrinate a,c diamide + 2 L-Glutamate + 2 ADP + 2 Orthophosphate (R05815, EC 6.3.5.11). Catalysed by cobyrinic acid a,c-diamide synthase: FJQ98_17460.

## Cobalamin biosynthesis, cobyrinate a,c-diamide => cobalamin (module M00122, partly present)
(1) Cob(II)yrinate a,c diamide => Adenosyl cobyrinate a,c diamide. 2 ATP + 2 Cob(II)yrinate a,c diamide + [Reduced NADPH---hemoprotein reductase] <=> 2 Triphosphate + 2 Adenosyl cobyrinate a,c diamide + [Oxidized NADPH---hemoprotein reductase] (R12184, EC 2.5.1.17). Catalysed by cob(I)alamin adenosyltransferase: FJQ98_03420, FJQ98_24225; cob(I)alamin adenosyltransferase: FJQ98_17440.
(2) Adenosyl cobyrinate a,c diamide => Adenosyl cobyrinate hexaamide. Adenosyl cobyrinate a,c diamide + 4 L-Glutamine + 4 ATP + 4 H2O <=> Adenosyl cobyrinate hexaamide + 4 L-Glutamate + 4 Orthophosphate + 4 ADP (R05225, EC 6.3.5.10). Catalysed by adenosylcobyric acid synthase: FJQ98_17435.
(3) Adenosyl cobyrinate hexaamide => Adenosyl cobinamide. ATP + Adenosyl cobyrinate hexaamide + (R)-1-Aminopropan-2-ol <=> ADP + Orthophosphate + Adenosyl cobinamide (R07302, EC 6.3.1.10). Catalysed by adenosylcobinamide-phosphate synthase: cobD (FJQ98_11505).
(4) Adenosyl cobinamide => Adenosyl cobinamide phosphate. Adenosyl cobinamide + ATP <=> Adenosyl cobinamide phosphate + ADP (R05221, EC 2.7.1.156). Catalysed by adenosylcobinamide kinase / adenosylcobinamide-phosphate guanylyltransferase: FJQ98_11520, FJQ98_11535. Alternatively: Adenosyl cobinamide + GTP <=> Adenosyl cobinamide phosphate + GDP (R06558, EC 2.7.1.156). Catalysed by adenosylcobinamide kinase / adenosylcobinamide-phosphate guanylyltransferase: FJQ98_11520, FJQ98_11535.
  Alternative to steps 3-4: Adenosyl cobyrinate hexaamide => Adenosyl cobinamide phosphate. Adenosyl cobyrinate hexaamide + D-1-Aminopropan-2-ol O-phosphate + ATP <=> Adenosyl cobinamide phosphate + ADP + Orthophosphate (R06529, EC 6.3.1.10). Catalysed by adenosylcobinamide-phosphate synthase: cobD.
(5) Adenosyl cobinamide phosphate => Adenosine-GDP-cobinamide. Adenosyl cobinamide phosphate + GTP <=> Adenosine-GDP-cobinamide + Diphosphate (R05222, EC 2.7.7.62). Catalysed by adenosylcobinamide kinase / adenosylcobinamide-phosphate guanylyltransferase: FJQ98_11520, FJQ98_11535.
(6) New starting compound: Dimethylbenzimidazole => N1-(5-Phospho-alpha-D-ribosyl)-5,6-dimethylbenzimidazole. Reaction R04148. No gene is listed for this step.
(7) N1-(5-Phospho-alpha-D-ribosyl)-5,6-dimethylbenzimidazole => alpha-Ribazole. N1-(5-Phospho-alpha-D-ribosyl)-5,6-dimethylbenzimidazole + H2O <=> alpha-Ribazole + Orthophosphate (R04594, EC 3.1.3.73). Catalysed by alpha-ribazole phosphatase: FJQ98_11530.
(8) Adenosine-GDP-cobinamide + alpha-Ribazole => Cobamide coenzyme. Cobamide coenzyme + GMP <=> Adenosine-GDP-cobinamide + alpha-Ribazole (R05223, EC 2.7.8.26). Catalysed by adenosylcobinamide-GDP ribazoletransferase: cobS (FJQ98_11525).

## Menaquinone biosynthesis, chorismate (+ polyprenyl-PP) => menaquinol (module M00116, partly present)
(1) Chorismate <=> Isochorismate (R01717, EC 5.4.4.2). Catalysed by menaquinone-specific isochorismate synthase: FJQ98_22285.
(2) Isochorismate => 2-Succinyl-5-enolpyruvyl-6-hydroxy-3-cyclohexene-1-carboxylate. Isochorismate + 2-Oxoglutarate <=> 2-Succinyl-5-enolpyruvyl-6-hydroxy-3-cyclohexene-1-carboxylate + CO2 (R08165, EC 2.2.1.9). Catalysed by 2-succinyl-5-enolpyruvyl-6-hydroxy-3-cyclohexene-1-carboxylate synthase: menD (FJQ98_22280).
(3) 2-Succinyl-5-enolpyruvyl-6-hydroxy-3-cyclohexene-1-carboxylate => (1R,6R)-6-Hydroxy-2-succinylcyclohexa-2,4-diene-1-carboxylate. 2-Succinyl-5-enolpyruvyl-6-hydroxy-3-cyclohexene-1-carboxylate <=> (1R,6R)-6-Hydroxy-2-succinylcyclohexa-2,4-diene-1-carboxylate + Pyruvate (R08166, EC 4.2.99.20). Catalysed by 2-succinyl-6-hydroxy-2,4-cyclohexadiene-1-carboxylate synthase: menH (FJQ98_22275).
(4) (1R,6R)-6-Hydroxy-2-succinylcyclohexa-2,4-diene-1-carboxylate => 2-Succinylbenzoate. 2-Succinylbenzoate + H2O <=> (1R,6R)-6-Hydroxy-2-succinylcyclohexa-2,4-diene-1-carboxylate (R04031, EC 4.2.1.113). Catalysed by o-succinylbenzoate synthase: menC (FJQ98_02630), menC (FJQ98_24080).
(5) 2-Succinylbenzoate => 2-Succinylbenzoyl-CoA. ATP + 2-Succinylbenzoate + CoA <=> AMP + Diphosphate + 2-Succinylbenzoyl-CoA (R04030, EC 6.2.1.26). Catalysed by o-succinylbenzoate---CoA ligase: FJQ98_22265.
(6) 2-Succinylbenzoyl-CoA => 1,4-Dihydroxy-2-naphthoyl-CoA. 2-Succinylbenzoyl-CoA <=> 1,4-Dihydroxy-2-naphthoyl-CoA + H2O (R07263, EC 4.1.3.36). Catalysed by naphthoate synthase: menB (FJQ98_22270).
(7) 1,4-Dihydroxy-2-naphthoyl-CoA => 1,4-Dihydroxy-2-naphthoate. Reaction R07262. No gene is listed for this step.
(8) 1,4-Dihydroxy-2-naphthoate + all-trans-Polyprenyl diphosphate => Demethylmenaquinol. all-trans-Polyprenyl diphosphate + 1,4-Dihydroxy-2-naphthoate <=> Demethylmenaquinol + Diphosphate + CO2 (R10757, EC 2.5.1.74). Catalysed by 1,4-dihydroxy-2-naphthoate polyprenyltransferase: FJQ98_22295.
(9) Demethylmenaquinol => Menaquinol. Demethylmenaquinol + S-Adenosyl-L-methionine <=> Menaquinol + S-Adenosyl-L-homocysteine (R09736, EC 2.1.1.163). Catalysed by demethylmenaquinone methyltransferase / 2-methoxy-6-polyprenyl-1,4-benzoquinol methylase: FJQ98_08415.

## Heme biosynthesis, plants and bacteria, glutamate => heme (module M00121, partly present)
(1) L-Glutamate => L-Glutamyl-tRNA(Glu). tRNA(Glu) + L-Glutamate + ATP <=> L-Glutamyl-tRNA(Glu) + Diphosphate + AMP (R05578, EC 6.1.1.24). Catalysed by nondiscriminating glutamyl-tRNA synthetase: FJQ98_25740.
(2) L-Glutamyl-tRNA(Glu) => (S)-4-Amino-5-oxopentanoate. L-Glutamyl-tRNA(Glu) + NADPH + H+ <=> (S)-4-Amino-5-oxopentanoate + tRNA(Glu) + NADP+ (R04109, EC 1.2.1.70). Catalysed by glutamyl-tRNA reductase: FJQ98_20740.
(3) (S)-4-Amino-5-oxopentanoate => 5-Aminolevulinate. 5-Aminolevulinate <=> (S)-4-Amino-5-oxopentanoate (R02272, EC 5.4.3.8). Catalysed by glutamate-1-semialdehyde 2,1-aminomutase: FJQ98_09990, hemL (FJQ98_20715), FJQ98_22590, hemL (FJQ98_23010).
(4) 5-Aminolevulinate => Porphobilinogen. 2 5-Aminolevulinate <=> Porphobilinogen + 2 H2O (R00036, EC 4.2.1.24). Catalysed by porphobilinogen synthase: hemB (FJQ98_20720).
(5) Porphobilinogen => Hydroxymethylbilane. 4 Porphobilinogen + H2O <=> Hydroxymethylbilane + 4 Ammonia (R00084, EC 2.5.1.61). Catalysed by hydroxymethylbilane synthase: hemC (FJQ98_20730).
(6) Hydroxymethylbilane => Uroporphyrinogen III. Hydroxymethylbilane <=> Uroporphyrinogen III + H2O (R03165, EC 4.2.1.75). Catalysed by uroporphyrinogen-III synthase: FJQ98_20725.
(7) Uroporphyrinogen III => Coproporphyrinogen III. Reaction R03197. No gene is listed for this step.
(8) Coproporphyrinogen III => Protoporphyrinogen IX. Coproporphyrinogen III + 2 S-Adenosyl-L-methionine <=> Protoporphyrinogen IX + 2 CO2 + 2 L-Methionine + 2 5'-Deoxyadenosine (R06895, EC 1.3.98.3). Catalysed by oxygen-independent coproporphyrinogen III oxidase: FJQ98_19520.
(9) Protoporphyrinogen IX => Protoporphyrin. Protoporphyrinogen IX + 3 Oxygen <=> Protoporphyrin + 3 Hydrogen peroxide (R03222, EC 1.3.3.4). Catalysed by protoporphyrinogen/coproporphyrinogen III oxidase: FJQ98_23380.
(10) Protoporphyrin => Heme. Reaction R00310. No gene is listed for this step.

## Pimeloyl-ACP biosynthesis, BioC-BioH pathway, malonyl-ACP => pimeloyl-ACP (module M00572, partly present)
(1) Malonyl-[acyl-carrier protein] => Malonyl-[acp] methyl ester. Reaction R09543. No gene is listed for this step.
(2) Malonyl-[acp] methyl ester => 3-Ketoglutaryl-[acp] methyl ester. Malonyl-[acp] methyl ester + Malonyl-[acyl-carrier protein] <=> 3-Ketoglutaryl-[acp] methyl ester + CO2 + Acyl-carrier protein (R10115, EC 2.3.1.179). Catalysed by 3-oxoacyl-[acyl-carrier-protein] synthase II: fabF (FJQ98_04440).
(3) 3-Ketoglutaryl-[acp] methyl ester => 3-Hydroxyglutaryl-[acp] methyl ester. 3-Ketoglutaryl-[acp] methyl ester + NADPH + H+ <=> 3-Hydroxyglutaryl-[acp] methyl ester + NADP+ (R10116, EC 1.1.1.100). Catalysed by 3-oxoacyl-[acyl-carrier protein] reductase: FJQ98_04120, FJQ98_05110, FJQ98_05220, fabG (FJQ98_05950), FJQ98_06470, FJQ98_08855, FJQ98_09650, FJQ98_15175, FJQ98_15545, FJQ98_25195, FJQ98_26170.
(4) 3-Hydroxyglutaryl-[acp] methyl ester => Enoylglutaryl-[acp] methyl ester. 3-Hydroxyglutaryl-[acp] methyl ester <=> Enoylglutaryl-[acp] methyl ester + H2O (R10117, EC 4.2.1.59). Catalysed by 3-hydroxyacyl-[acyl-carrier-protein] dehydratase: fabZ (FJQ98_03700), fabZ (FJQ98_12635).
(5) Enoylglutaryl-[acp] methyl ester => Glutaryl-[acp] methyl ester. Enoylglutaryl-[acp] methyl ester + NADPH + H+ <=> Glutaryl-[acp] methyl ester + NADP+ (R10118, EC 1.3.1.10). Catalysed by enoyl-[acyl-carrier protein] reductase I: FJQ98_08275.
(6) Glutaryl-[acp] methyl ester => 3-Ketopimeloyl-[acp] methyl ester. Glutaryl-[acp] methyl ester + Malonyl-[acyl-carrier protein] <=> 3-Ketopimeloyl-[acp] methyl ester + CO2 + Acyl-carrier protein (R10119, EC 2.3.1.179). Catalysed by 3-oxoacyl-[acyl-carrier-protein] synthase II: fabF.
